One subsystem of iYL1228 strain model KP6973, a genome-scale metabolic model of Klebsiella pneumoniae strain KP6973: 8 reactions and 21 genes.

- Acetate + ATP C10H12N5O13P3 <=> Acetyl phosphate + ADP C10H12N5O10P2 in the cytosol. Acetate kinase (EC 2.7.2.1, 2.7.2.15), encoded by purT [KPN_02364] or ackA [KPN_02687] or tdcD [KPN_02293].
- Acetyl-CoA + Phosphate <=> Acetyl phosphate + CoA in the cytosol. Phosphotransacetylase (EC 2.3.1.8), encoded by eutI [KPN_02792] or pta [KPN_02688].
- Acetate + ATP C10H12N5O13P3 + CoA => Acetyl-CoA + AMP C10H12N5O7P + Diphosphate in the cytosol. Acetyl-CoA synthetase (EC 6.2.1.1), encoded by acs [KPN_04478].
- Acetaldehyde + CoA + NAD+ <=> Acetyl-CoA + H+ + NADH in the cytosol. Acetaldehyde dehydrogenase (acetylating) (EC 1.2.1.10), encoded by adhE [KPN_02199] or mhpF [KPN_02118].
- Ethanol + NAD+ <=> Acetaldehyde + H+ + NADH in the cytosol. Alcohol dehydrogenase (ethanol) (EC 1.1.1.1, 1.1.1.71), encoded by adhE [KPN_02199] or KPN_01952.
- D-Lactate + NAD+ <=> H+ + NADH + Pyruvate in the cytosol. D-lactate dehydrogenase (EC 1.1.1.28), encoded by ldhA [KPN_01449] or dld [KPN_02569].
- CoA + Pyruvate => Acetyl-CoA + Formate in the cytosol. Pyruvate formate lyase (EC 2.3.1.54), encoded by (yfiD [KPN_02902] and pflA [KPN_00930]) or (pflB [KPN_00931] and pflA [KPN_00930]) or (yfiD [KPN_02902] and pflA [KPN_00930] and pflB [KPN_00931]).
- Formate + H+ => CO2 + Hydrogen in the cytosol. Formate-hydrogen lyase, encoded by hycE [KPN_03058] and fdhF [KPN_04482] and hycF [KPN_03057] and hycB [KPN_03061] and hycC [KPN_03060] and hycG [KPN_03056] and hycD [KPN_03059].

Subsystem: Pyruvate Metabolism